Lactobacillus coryniformis subsp. coryniformis KCTC 3167 = DSM 20001 (Tjmoutinho/Lactobacillus): Reactions with no subsystem (part 2 of 2)
Organism: Loigolactobacillus coryniformis subsp. coryniformis KCTC 3167 = DSM 20001
275 reactions and 226 genes.

reaction | equation | compartment | EC | gene rule | PMID
myristoyl-lipoteichoic acid synthesis (n=24), unlinked, D-alanine substituted | 24 ATP + 24 D-Alanine + Myristoyllipoteichoic acid (n=24), linked, unsubstituted => 24 PPi + 24 AMP + 50 H+ + Myristoyllipoteichoic acid (n=24), linked, D-alanine substituted | cytosol | - | 913848_._7_._peg_._153 | -
CDP-diacylglycerol synthetase (n-C14:1) | CTP + 1,2-ditetradec-7-enoyl-sn-glycerol 3-phosphate <=> PPi + H+ + CDP-1,2-ditetradec-7-enoylglycerol | cytosol | 2.7.7.41 | 913848_._7_._peg_._1419 | -
Phosphatidylglycerol synthase (n-C14:1) | Glycerol-3-phosphate + CDP-1,2-ditetradec-7-enoylglycerol <=> CMP + Phosphatidylglycerophosphate ditetradec-7-enoyl | cytosol | 2.7.8.5 | 913848_._7_._peg_._2194 | -
NADH dehydrogenase (menaquinone-8 & 0 protons) | NADH + H+ + Menaquinone 8 => NAD + Menaquinol 8 | cytosol | 1.6.5.3 | 913848_._7_._peg_._425 | -
quinone reductase | NADH + H+ + 2-Demethylmenaquinone 8 <=> NAD + 2-Demethylmenaquinol 8 | cytosol | 1.6.5.2, 1.6.5.3 | 913848_._7_._peg_._425 | -
rxn02687 | NAD + (R)-Mandelate <=> NADH + H+ + Benzoylformate | cytosol | 1.1.1.379, 1.2.1.- | 913848_._7_._peg_._1820 | -
4-methyl-pentanoyl-ACP:malonyl-[acyl-carrier-protein] C-acyltransferase (decarboxylating) | Malonyl-acyl-carrierprotein- + 4-methyl-pentanoyl-ACP => CO2 + ACP + 6-methyl-3-oxo-heptanoyl-ACP | cytosol | 2.3.1.0 | (913848_._7_._peg_._1068 or 913848_._7_._peg_._325) and 913848_._7_._peg_._330 | -
ATP:sedoheptulose 1-phosphotransferase | ATP + Volemulose <=> ADP + Sedoheptulose 1-phosphate | cytosol | 2.7.1.3 | 913848_._7_._peg_._993 | -
reduced-riboflavin:NAD+ oxidoreductase | NADH + 2 H+ + Riboflavin <=> NAD + Reduced riboflavin | cytosol | 1.5.1.30, 1.5.1.41 | 913848_._7_._peg_._1726 or 913848_._7_._peg_._648 | -
NAD kinase (dTTP) | NAD + TTP <=> NADP + H+ + dTDP | cytosol | 2.7.1.23 | 913848_._7_._peg_._2036 | -
methionyl aminopeptidase | H2O + gly-pro-L => Glycine + L-Proline | cytosol | - | (913848_._7_._peg_._222 or 913848_._7_._peg_._258) or 913848_._7_._peg_._1730 | -
FACOAL150(anteiso) | ATP + CoA + fa4 => PPi + AMP + fa4coa | cytosol | 6.2.1.3 | 913848_._7_._peg_._2170 | -
isotetradecanoyl-phosphatidate cytidylyltransferase | CTP + 1,2-diisotetradecanoyl-sn-glycerol 3-phosphate <=> PPi + H+ + CDP-1,2-diisotetradecanoylglycerol | cytosol | 2.7.7.41 | 913848_._7_._peg_._1419 | -
isotetradecanoyl-CDPdiacylglycerol:sn-glycerol-3-phosphate 3-phosphatidyltransferase | Glycerol-3-phosphate + CDP-1,2-diisotetradecanoylglycerol <=> CMP + Diisotetradecanoylphosphatidylglycerophosphate | cytosol | 2.7.8.5 | 913848_._7_._peg_._2194 | -
lactate oxidation | L-Lactate + Ubiquinone-8 => Pyruvate + Ubiquinol-8 | cytosol | 1.1.2.3 | 913848_._7_._peg_._2211 or 913848_._7_._peg_._2546 or 913848_._7_._peg_._2725 or 913848_._7_._peg_._621 | -
2-Acetolactate pyruvate-lyase (carboxylating) | TPP + ALCTT <=> Pyruvate + 2-Hydroxyethyl-ThPP | cytosol | 2.2.1.6 | (913848_._7_._peg_._2718 and 913848_._7_._peg_._2719) or 913848_._7_._peg_._2062 | -
(S)-2-Aceto-2-hydroxybutanoate pyruvate-lyase (carboxylating) | 2-Oxobutyrate + 2-Hydroxyethyl-ThPP <=> TPP + 2-Aceto-2-hydroxybutanoate | cytosol | 2.2.1.6 | 913848_._7_._peg_._2718 and 913848_._7_._peg_._2719 | -
6-methyl-heptanoyl-ACP:malonyl-[acyl-carrier-protein] C-acyltransferase (decarboxylating) | Malonyl-acyl-carrierprotein- + 6-methyl-heptanoyl-ACP => CO2 + ACP + 8-methyl-3-oxo-nonanoyl-ACP | cytosol | 2.3.1.0 | (913848_._7_._peg_._1068 or 913848_._7_._peg_._325) and 913848_._7_._peg_._330 | -
Biuret amidohydrolase | H2O + H+ + Biuret <=> CO2 + NH3 + Urea | cytosol | 3.5.1.84 | 913848_._7_._peg_._1301 | -
isopentadecanoyl-lipoteichoic acid synthesis (n=24), unlinked, D-alanine substituted | 24 ATP + 24 D-Alanine + Isopentadecanoyllipoteichoic acid (n=24), linked, unsubstituted => 24 PPi + 24 AMP + 48 H+ + Isopentadecanoyllipoteichoic acid (n=24), linked, D-alanine substituted | cytosol | - | 913848_._7_._peg_._153 | -
Undecaprenyl-diphospho-N-acetylmuramoyl-(N-acetylglucosamine)- | ATP + NH3 + Undecaprenyl-diphospho-N-acetylmuramoyl-(N-acetylglucosamine)-L-alanyl-D-glutamyl-L-lysyl-D-alanyl-D-alanine => ADP + Phosphate + H+ + Undecaprenyl-diphospho-N-acetylmuramoyl-(N-acetylglucosamine)-L-alanyl-D-glutaminyl-L-lysyl-D-alanyl-D-alanine | cytosol | 6.3.1.2 | 913848_._7_._peg_._1738 | -
guanylate kinase (GMP:dATP) | H+ + dATP + GMP <=> GDP + dADP | cytosol | - | 913848_._7_._peg_._1717 | -
rxn03282 | NAD + 5beta-Cholestane-3alpha,7alpha,26-triol <=> NADH + H+ + 3alpha,7alpha-Dihydroxy-5beta-cholestan-26-al | cytosol | 1.1.1.1 | 913848_._7_._peg_._1963 or 913848_._7_._peg_._228 or 913848_._7_._peg_._2433 or 913848_._7_._peg_._2435 or 913848_._7_._peg_._959 | -
Isomaltose 6-alpha-D-glucanohydrolase | H2O + Brachiose => 2 D-Glucose | cytosol | 3.2.1.10 | 913848_._7_._peg_._2049 or 913848_._7_._peg_._2568 | -
Maltodextrin glucosidase (maltopentaose) | H2O + Maltopentaose <=> D-Glucose + Maltotetraose | cytosol | - | 913848_._7_._peg_._2049 or 913848_._7_._peg_._2568 | -
D-Glucose-1-phosphate:D-glucose-1-phosphate 6-phosphotransferase | 2 H+ + 2 Glucose-1-phosphate <=> D-Glucose + D-glucose-1,6-biphosphate | cytosol | 2.7.1.41 | 913848_._7_._peg_._2387 | -
Maltodextrin glucosidase (maltohexaose) | H2O + Maltohexaose <=> D-Glucose + Maltopentaose | cytosol | - | 913848_._7_._peg_._2049 or 913848_._7_._peg_._2568 | -
Maltodextrin glucosidase (maltotetraose) | H2O + Maltotetraose <=> D-Glucose + Amylotriose | cytosol | - | 913848_._7_._peg_._2049 or 913848_._7_._peg_._2568 | -
D-glucose aldose-ketose-isomerase | D-Glucose <=> D-Fructose | cytosol | 5.3.1.5 | 913848_._7_._peg_._2009 or 913848_._7_._peg_._808 | -
ATP:D-fructose 6-phosphotransferase | ATP + D-Fructose <=> ADP + H+ + D-fructose-6-phosphate | cytosol | 2.7.1.1, 2.7.1.4 | 913848_._7_._peg_._2050 | -
ITP:D-fructose-6-phosphate 1-phosphotransferase | ITP + D-fructose-6-phosphate <=> H+ + IDP + D-fructose-1,6-bisphosphate | cytosol | 2.7.1.11 | 913848_._7_._peg_._1168 or 913848_._7_._peg_._2055 | -
UTP:D-fructose-6-phosphate 1-phosphotransferase | UTP + D-fructose-6-phosphate <=> UDP + H+ + D-fructose-1,6-bisphosphate | cytosol | 2.7.1.11 | 913848_._7_._peg_._1168 or 913848_._7_._peg_._2055 | -
ADP:D-fructose-6-phosphate 1-phosphotransferase | ADP + D-fructose-6-phosphate <=> AMP + 2 H+ + D-fructose-1,6-bisphosphate | cytosol | 2.7.1.146 | 913848_._7_._peg_._282 | -
CTP:D-fructose-6-phosphate 1-phosphotransferase | CTP + D-fructose-6-phosphate <=> H+ + CDP + D-fructose-1,6-bisphosphate | cytosol | 2.7.1.11 | 913848_._7_._peg_._1168 or 913848_._7_._peg_._2055 | -
D-Mannitol-1-phosphate:NAD+ 5-oxidoreductase | NAD + D-mannitol-1-phosphate <=> NADH + H+ + D-fructose-6-phosphate | cytosol | 1.1.1.17 | 913848_._7_._peg_._929 or 913848_._7_._peg_._929 | -
D-mannose-6-phosphate aldose-ketose-isomerase | D-mannose-6-phosphate <=> D-fructose-6-phosphate | cytosol | 5.3.1.8 | 913848_._7_._peg_._1180 | -
D-glucose-6-phosphate aldose-ketose-isomerase | D-glucose-6-phosphate <=> D-fructose-6-phosphate | cytosol | 5.3.1.9 | 913848_._7_._peg_._2009 or 913848_._7_._peg_._808 | -
Maltodextrin glucosidase (maltoheptaose) | H2O + Maltoheptaose <=> D-Glucose + Maltohexaose | cytosol | - | 913848_._7_._peg_._2049 or 913848_._7_._peg_._2568 | -
beta-glucosidase (methyl-alpha-D-glucoside) | H2O + alpha-Methyl-D-glucoside <=> D-Glucose + Methanol | cytosol | 3.2.1.21 | 913848_._7_._peg_._2354 or 913848_._7_._peg_._2357 | -
beta-glucosidase | H2O + beta-Methylglucoside <=> D-Glucose + Methanol | cytosol | 3.2.1.21 | 913848_._7_._peg_._2354 or 913848_._7_._peg_._2357 | -
RNA transcription | => RNA transcription | cytosol | - | 913848_._7_._peg_._1424 and 913848_._7_._peg_._1495 and 913848_._7_._peg_._1697 and 913848_._7_._peg_._26 and 913848_._7_._peg_._27 and 913848_._7_._peg_._2859 and 913848_._7_._peg_._707 and 913848_._7_._peg_._708 and 913848_._7_._peg_._752 | -
N-Methylhexanamide amidohydrolase | H2O + N-Methylhexanamide <=> Methanamine + Hexanoate | cytosol | 3.5.1.39 | 913848_._7_._peg_._2193 | -
CDP-diacylglycerol synthetase (n-C12:0) | CTP + 1,2-didodecanoyl-sn-glycerol 3-phosphate <=> PPi + H+ + CDP-1,2-didodecanoylglycerol | cytosol | 2.7.7.41 | 913848_._7_._peg_._1419 | -
Phosphatidylglycerol synthase (n-C12:0) | Glycerol-3-phosphate + CDP-1,2-didodecanoylglycerol <=> CMP + Phosphatidylglycerophosphate didodecanoyl | cytosol | 2.7.8.5 | 913848_._7_._peg_._2194 | -
alpha-D-Hexose 1-phosphate 1,6-phosphomutase | alpha-D-Hexose 1-phosphate <=> alpha-D-Hexose 6-phosphate | cytosol | 5.4.2.2 | 913848_._7_._peg_._2840 | -
Acetyl-CoA:maltose O-acetyltransferase | Acetyl-CoA + Maltose => CoA + Acetyl-maltose | cytosol | 2.3.1.79 | 913848_._7_._peg_._430 | -
isotetradecanoyl-lipoteichoic acid synthesis (n=24), unlinked, D-alanine substituted | 24 ATP + 24 D-Alanine + Isotetradecanoyllipoteichoic acid (n=24), linked, unsubstituted => 24 PPi + 24 AMP + 48 H+ + Isotetradecanoyllipoteichoic acid (n=24), linked, D-alanine substituted | cytosol | - | 913848_._7_._peg_._153 | -
aminopeptidase | H2O + Ala-Leu => L-Alanine + L-Leucine | cytosol | 3.4.13.18 | (913848_._7_._peg_._222 or 913848_._7_._peg_._258) or 913848_._7_._peg_._1730 | -
Secondary_alcohol:NAD+ oxidoreductase | NAD + Secondary alcohol <=> NADH + H+ + Ketone | cytosol | 1.1.1.1 | 913848_._7_._peg_._1963 or 913848_._7_._peg_._228 or 913848_._7_._peg_._2433 or 913848_._7_._peg_._2435 or 913848_._7_._peg_._959 | -
FACOAL170(anteiso) | ATP + CoA + fa12 => PPi + AMP + fa12coa | cytosol | 6.2.1.3 | 913848_._7_._peg_._2170 | -
Protein biosynthesis | => Protein biosynthesis | cytosol | - | (913848_._7_._peg_._1747 or 913848_._7_._peg_._999) and (913848_._7_._peg_._2054 or 913848_._7_._peg_._2785) and (913848_._7_._peg_._740 or 913848_._7_._peg_._803) and 913848_._7_._peg_._1004 and 913848_._7_._peg_._1005 and 913848_._7_._peg_._1083 and 913848_._7_._peg_._1084 and 913848_._7_._peg_._1239 and 913848_._7_._peg_._1245 and 913848_._7_._peg_._1281 and 913848_._7_._peg_._1322 and 913848_._7_._peg_._1325 and 913848_._7_._peg_._1414 and 913848_._7_._peg_._1475 and 913848_._7_._peg_._1476 and 913848_._7_._peg_._1484 and 913848_._7_._peg_._1492 and 913848_._7_._peg_._1493 and 913848_._7_._peg_._1594 and 913848_._7_._peg_._16 and 913848_._7_._peg_._1684 and 913848_._7_._peg_._1688 and 913848_._7_._peg_._1706 and 913848_._7_._peg_._1713 and 913848_._7_._peg_._1731 and 913848_._7_._peg_._1733 and 913848_._7_._peg_._1762 and 913848_._7_._peg_._1763 and 913848_._7_._peg_._1773 and 913848_._7_._peg_._1789 and 913848_._7_._peg_._1790 and 913848_._7_._peg_._1792 and 913848_._7_._peg_._1821 and 913848_._7_._peg_._1878 and 913848_._7_._peg_._1956 and 913848_._7_._peg_._2501 and 913848_._7_._peg_._2502 and 913848_._7_._peg_._2503 and 913848_._7_._peg_._2772 and 913848_._7_._peg_._2860 and 913848_._7_._peg_._522 and 913848_._7_._peg_._600 and 913848_._7_._peg_._628 and 913848_._7_._peg_._633 and 913848_._7_._peg_._646 and 913848_._7_._peg_._7 and 913848_._7_._peg_._722 and 913848_._7_._peg_._723 and 913848_._7_._peg_._726 and 913848_._7_._peg_._727 and 913848_._7_._peg_._728 and 913848_._7_._peg_._729 and 913848_._7_._peg_._730 and 913848_._7_._peg_._731 and 913848_._7_._peg_._732 and 913848_._7_._peg_._733 and 913848_._7_._peg_._734 and 913848_._7_._peg_._735 and 913848_._7_._peg_._736 and 913848_._7_._peg_._737 and 913848_._7_._peg_._738 and 913848_._7_._peg_._739 and 913848_._7_._peg_._741 and 913848_._7_._peg_._742 and 913848_._7_._peg_._743 and 913848_._7_._peg_._744 and 913848_._7_._peg_._746 and 913848_._7_._peg_._750 and 913848_._7_._peg_._751 and 913848_._7_._peg_._753 and 913848_._7_._peg_._758 and 913848_._7_._peg_._759 and 913848_._7_._peg_._9 | -
12-methyl-tridecanoyl-ACP:malonyl-[acyl-carrier-protein] C-acyltransferase (decarboxylating) | Malonyl-acyl-carrierprotein- + 12-methyl-tridecanoyl-ACP => CO2 + ACP + 14-methyl-3-oxo-pentadecanoyl-ACP | cytosol | 2.3.1.0 | (913848_._7_._peg_._1068 or 913848_._7_._peg_._325) and 913848_._7_._peg_._330 | -
CDP-diacylglycerol synthetase (n-C16:1) | CTP + 1,2-dihexadec-9-enoyl-sn-glycerol 3-phosphate <=> PPi + H+ + CDP-1,2-dihexadec-9-enoylglycerol | cytosol | 2.7.7.41 | 913848_._7_._peg_._1419 | -
Phosphatidylglycerol synthase (n-C16:1) | Glycerol-3-phosphate + CDP-1,2-dihexadec-9-enoylglycerol <=> CMP + Phosphatidylglycerophosphate dihexadec-9-enoyl | cytosol | 2.7.8.5 | 913848_._7_._peg_._2194 | -
rxn06752 | H2O + GM2 <=> Neu5Ac + GA2 | cytosol | 3.2.1.18 | 913848_._7_._peg_._2354 or 913848_._7_._peg_._2357 | -
rxn06394 | Neu5Ac + LacCer <=> H2O + GM3 | cytosol | 3.2.1.18 | 913848_._7_._peg_._2354 or 913848_._7_._peg_._2357 | -
rxn03467 | H2O + GT1b <=> Neu5Ac + GD1b | cytosol | 3.2.1.18 | 913848_._7_._peg_._2354 or 913848_._7_._peg_._2357 | -
rxn06760 | Neu5Ac + GM1 <=> H2O + GD1a | cytosol | 3.2.1.18 | 913848_._7_._peg_._2354 or 913848_._7_._peg_._2357 | -
rxn03185 | CMP-N-acetylneuraminate + GD1a <=> CMP + H+ + GT1b | cytosol | 2.4.99.8 | 913848_._7_._peg_._1723 | -
rxn06759 | CMP-N-acetylneuraminate + GM1 <=> CMP + H+ + GD1b | cytosol | 2.4.99.8 | 913848_._7_._peg_._1723 | -
anteisopentadecanoyl-phosphatidate cytidylyltransferase | CTP + 1,2-dianteisopentadecanoyl-sn-glycerol 3-phosphate <=> PPi + H+ + CDP-1,2-dianteisopentadecanoylglycerol | cytosol | 2.7.7.41 | 913848_._7_._peg_._1419 | -
anteisopentadecanoyl-CDPdiacylglycerol:sn-glycerol-3-phosphate 3-phosphatidyltransferase | Glycerol-3-phosphate + CDP-1,2-dianteisopentadecanoylglycerol <=> CMP + Dianteisopentadecanoylphosphatidylglycerophosphate | cytosol | 2.7.8.5 | 913848_._7_._peg_._2194 | -
palmitoyl-lipoteichoic acid synthesis (n=24), unlinked, D-alanine substituted | 24 ATP + 24 D-Alanine + Palmitoyllipoteichoic acid (n=24), linked, unsubstituted => 24 PPi + 24 AMP + 48 H+ + Palmitoyllipoteichoic acid (n=24), linked, D-alanine substituted | cytosol | - | 913848_._7_._peg_._153 | -
isohexadecanoyl-lipoteichoic acid synthesis (n=24), unlinked, D-alanine substituted | 24 ATP + 24 D-Alanine + Isohexadecanoyllipoteichoic acid (n=24), linked, unsubstituted => 24 PPi + 24 AMP + 48 H+ + Isohexadecanoyllipoteichoic acid (n=24), linked, D-alanine substituted | cytosol | - | 913848_._7_._peg_._153 | -
fatty-acid--CoA ligase (hexadecenoate), peroxisomal | ATP + CoA + hexadecenoate => PPi + AMP + Hexadecenoyl-CoA | cytosol | - | 913848_._7_._peg_._2170 | -
Maltodextrin glucosidase (dextrin) | 5 H2O + Dextrin => 6 D-Glucose | cytosol | - | 913848_._7_._peg_._2049 or 913848_._7_._peg_._2568 | -
UDPglucosamine 4-epimerase | UDP-glucosamine <=> UDP-galactosamine | cytosol | 5.1.3.16 | 913848_._7_._peg_._2579 or 913848_._7_._peg_._2820 or 913848_._7_._peg_._416 | -
Arbutin 6-phosphate glucohydrolase | H2O + Arbutin-6P <=> D-glucose-6-phosphate + Quinol | cytosol | 3.2.1.86 | 913848_._7_._peg_._1647 or 913848_._7_._peg_._1671 or 913848_._7_._peg_._2288 or 913848_._7_._peg_._2698 or 913848_._7_._peg_._716 | -
trehalose 6-phosphate:phosphate b-D-glucosyltransferase | Phosphate + Trehalose 6-phosphate <=> D-glucose-6-phosphate + beta-D-Glucose 1-phosphate | cytosol | 2.4.1.216 | 913848_._7_._peg_._2839 | -
Nitrous-oxide:(acceptor) oxidoreductase (NO-forming) | Quinol + 2 NO <=> H2O + Chinone + Nitrous oxide | cytosol | 1.7.99.7 | 913848_._7_._peg_._2659 | -
6-phospho-beta-glucosidase | H2O + Salicin-6P => D-glucose-6-phosphate + Saligenin | cytosol | - | 913848_._7_._peg_._1647 or 913848_._7_._peg_._1671 or 913848_._7_._peg_._2288 or 913848_._7_._peg_._2698 or 913848_._7_._peg_._716 | -
citrate oxaloacetate-lyase (forming acetate from the pro-S carboxymethyl group of citrate) | Citrate <=> Acetate + Oxaloacetate | cytosol | 4.1.3.6 | (913848_._7_._peg_._529 or 913848_._7_._peg_._543) or (913848_._7_._peg_._528 or 913848_._7_._peg_._544) or (913848_._7_._peg_._530 or 913848_._7_._peg_._542) | -
ATP:erythritol 4-phosphotransferase | ATP + Phycite <=> ADP + D-Erythritol 4-phosphate | cytosol | 2.7.1.27 | 913848_._7_._peg_._410 | -
3-Oxooctodecanoyl-ACP:malonyl-[acyl-carrier-protein] C-acyltransferase (decarboxylating) | hexadecanoyl-acp + Malonyl-acyl-carrierprotein- => CO2 + ACP + 3-Oxooctodecanoyl-ACP | cytosol | 2.3.1.0 | (913848_._7_._peg_._1068 or 913848_._7_._peg_._325) and 913848_._7_._peg_._330 | -
rxn04132 | H2O + 5-Hydroxyisourate => CO2 + H+ + (R)-Allantoin | cytosol | - | - | -
L-Lactate dehydrogenase (menaquinone) | L-Lactate + Menaquinone 8 => Pyruvate + Menaquinol 8 | cytosol | 1.1.2.3 | 913848_._7_._peg_._2211 or 913848_._7_._peg_._2546 or 913848_._7_._peg_._2725 or 913848_._7_._peg_._621 | -
anteisopentadecanoyl-lipoteichoic acid synthesis (n=24), unlinked, D-alanine substituted | 24 ATP + 24 D-Alanine + Anteisopentadecanoyllipoteichoic acid (n=24), linked, unsubstituted => 24 PPi + 24 AMP + 47 H+ + Anteisopentadecanoyllipoteichoic acid (n=24), linked, D-alanine substituted | cytosol | - | 913848_._7_._peg_._153 | -
ATP:protein-L-histidine N(pi)-phosphotransferase | ATP + Protein histidine <=> ADP + H+ + Protein N-pros-phosphohistidine | cytosol | 2.7.13.1 | 913848_._7_._peg_._1056 or 913848_._7_._peg_._158 or 913848_._7_._peg_._2776 or 913848_._7_._peg_._876 | -
L-Serine hydro-lyase (adding homocysteine) | L-Serine + Selenohomocysteine <=> H2O + Selenocystathionine | cytosol | 4.2.1.22 | 913848_._7_._peg_._812 | -
FACOAL140(ISO) | ATP + CoA + fa1 => PPi + AMP + fa1coa | cytosol | 6.2.1.3 | 913848_._7_._peg_._2170 | -
CDP-diacylglycerol synthetase (n-C18:1) | CTP + 1,2-dioctadec-11-enoyl-sn-glycerol 3-phosphate <=> PPi + H+ + CDP-1,2-dioctadec-11-enoylglycerol | cytosol | 2.7.7.41 | 913848_._7_._peg_._1419 | -
Phosphatidylglycerol synthase (n-C18:1) | Glycerol-3-phosphate + CDP-1,2-dioctadec-11-enoylglycerol <=> CMP + Phosphatidylglycerophosphate dioctadec-11-enoyl | cytosol | 2.7.8.5 | 913848_._7_._peg_._2194 | -
rxn06750 | CMP-N-acetylneuraminate + GM2 <=> CMP + H+ + GD2 | cytosol | 2.4.99.8 | 913848_._7_._peg_._1723 | -
malonate carboxy-lyase (biotin-independent/biotin-dependent) | H+ + Malonate => CO2 + Acetate | cytosol | 4.1.1.88, 4.1.1.89 | 913848_._7_._peg_._388 and 913848_._7_._peg_._390 and 913848_._7_._peg_._391 and 913848_._7_._peg_._391 | -
CDP-diacylglycerol synthetase (n-C16:0) | CTP + 1,2-dihexadecanoyl-sn-glycerol 3-phosphate <=> PPi + H+ + CDP-1,2-dihexadecanoylglycerol | cytosol | 2.7.7.41 | 913848_._7_._peg_._1419 | -
Phosphatidylglycerol synthase (n-C16:0) | Glycerol-3-phosphate + CDP-1,2-dihexadecanoylglycerol <=> CMP + Phosphatidylglycerophosphate dihexadecanoyl | cytosol | 2.7.8.5 | 913848_._7_._peg_._2194 | -
PPTT | Isopentenyldiphosphate + pendp => PPi + H+ + all-trans-Hexaprenyl diphosphate | cytosol | 2.5.1.-, 2.5.1.33 | (913848_._7_._peg_._200 or 913848_._7_._peg_._2108) or 913848_._7_._peg_._2107 | -
trans-hexaprenyltranstransferase | Isopentenyldiphosphate + all-trans-Hexaprenyl diphosphate => PPi + H+ + all-trans-Heptaprenyl diphosphate | cytosol | 2.5.1.-, 2.5.1.30 | (913848_._7_._peg_._200 or 913848_._7_._peg_._2108) and 913848_._7_._peg_._2107 | -
rxn12008 | Isopentenyldiphosphate + all-trans-Heptaprenyl diphosphate => PPi + H+ + Farnesylfarnesylgeraniol | cytosol | 2.5.1.- | - | -
[Protein]-L-serine epimerase | Protein serine <=> [Protein]-D-serine | cytosol | 5.1.1.16 | 913848_._7_._peg_._1946 | -
Glycerone phosphate phosphohydrolase (alkaline optimum) | H2O + Glycerone-phosphate => Phosphate + Glycerone | cytosol | 3.1.3.1, 3.1.3.2 | 913848_._7_._peg_._2287 | -
ADP:D-ribose-5-phosphate adenylyltransferase | ADP + ribose-5-phosphate <=> Phosphate + ADPribose | cytosol | 2.7.7.35 | 913848_._7_._peg_._1125 or 913848_._7_._peg_._2813 | -
FACOAL170(ISO) | ATP + CoA + fa11 => PPi + AMP + fa11coa | cytosol | 6.2.1.3 | 913848_._7_._peg_._2170 | -
CMP-N-acetylneuraminate:alpha-N-acetylneuraminyl-2,3-beta-D-galactoside alpha-2,8-N-acetylneuraminyltransferase | CMP-N-acetylneuraminate + alpha-N-Acetylneuraminyl-2,3-beta-D-galactosyl-R <=> CMP + H+ + alpha-N-Acetylneuraminyl-2,8-alpha-N-acetylneuraminyl-2,3-beta-D- galactosyl-R | cytosol | 2.4.99.8 | 913848_._7_._peg_._1723 | -
Lysolecithin 2,3-acylmutase | 3-Lysolecithin <=> 2-Lysolecithin | cytosol | 5.4.1.1 | 913848_._7_._peg_._1042 or 913848_._7_._peg_._2155 | -
FACOAL150(ISO) | ATP + CoA + fa3 => PPi + AMP + fa3coa | cytosol | 6.2.1.3 | 913848_._7_._peg_._2170 | -
isopentadecanoyl-phosphatidate cytidylyltransferase | CTP + 1,2-diisopentadecanoyl-sn-glycerol 3-phosphate <=> PPi + H+ + CDP-1,2-diisopentadecanoylglycerol | cytosol | 2.7.7.41 | 913848_._7_._peg_._1419 | -
isopentadecanoyl-CDPdiacylglycerol:sn-glycerol-3-phosphate 3-phosphatidyltransferase | Glycerol-3-phosphate + CDP-1,2-diisopentadecanoylglycerol <=> CMP + Diisopentadecanoylphosphatidylglycerophosphate | cytosol | 2.7.8.5 | 913848_._7_._peg_._2194 | -
Dihydrolipoamide:NAD+ oxidoreductase | NAD + Dihydrolipoamide <=> NADH + H+ + Lipoamide | cytosol | 1.8.1.4 | 913848_._7_._peg_._2025 | -
Biotin-amide amidohydrolase | H2O + Biotin amide <=> NH3 + BIOT | cytosol | 3.5.1.12 | 913848_._7_._peg_._912 | -
6-phospho-beta-D-glucosyl-(1->4)-D-glucose 6-phosphoglucohydrolase | H2O + cellobiose 6-phoshate => D-Glucose + D-glucose-6-phosphate | cytosol | 3.2.1.86 | (913848_._7_._peg_._1647 or 913848_._7_._peg_._1671 or 913848_._7_._peg_._2288 or 913848_._7_._peg_._2698 or 913848_._7_._peg_._716) or (913848_._7_._peg_._1647 or 913848_._7_._peg_._1671 or 913848_._7_._peg_._2288 or 913848_._7_._peg_._2698 or 913848_._7_._peg_._716) | -
Undecaprenyl-diphospho-N-acetylmuramoyl-(N-acetylglucosamine)- | ATP + NH3 + Undecaprenyl-diphospho-N-acetylmuramoyl--N-acetylglucosamine-L-ala-D-glu-meso-2-6-diaminopimeloyl-D-ala-D-ala => ADP + Phosphate + H+ + Undecaprenyl-diphospho-N-acetylmuramoyl-(N-acetylglucosamine)-L-alanyl-D-glutaminyl-meso-2,6-diaminopimeloyl-D-alanyl-D-alanine | cytosol | 6.3.1.2 | 913848_._7_._peg_._1738 | -
adenylate kinase (Inorganic triphosphate) | AMP + Triphosphate <=> ADP + PPi | cytosol | - | 913848_._7_._peg_._748 | -
rxn04133 | H2O + 5-Hydroxyisourate => CO2 + H+ + Allantoin | cytosol | - | - | -
8-methyl-nonanoyl-ACP:malonyl-[acyl-carrier-protein] C-acyltransferase (decarboxylating) | Malonyl-acyl-carrierprotein- + 8-methyl-nonanoyl-ACP => CO2 + ACP + 10-methyl-3-oxo-undecanoyl-ACP | cytosol | 2.3.1.0 | (913848_._7_._peg_._1068 or 913848_._7_._peg_._325) and 913848_._7_._peg_._330 | -
hydrogen peroxide reductase (thioredoxin) | H2O2 + trdrd => 2 H2O + trdox | cytosol | 1.11.1.- | Thioredoxin or Thioredoxin | -
CDP-diacylglycerol synthetase (n-C14:0) | CTP + 1,2-ditetradecanoyl-sn-glycerol 3-phosphate <=> PPi + H+ + CDP-1,2-ditetradecanoylglycerol | cytosol | 2.7.7.41 | 913848_._7_._peg_._1419 | -
Phosphatidylglycerol synthase (n-C14:0) | Glycerol-3-phosphate + CDP-1,2-ditetradecanoylglycerol <=> CMP + Phosphatidylglycerophosphate ditetradecanoyl | cytosol | 2.7.8.5 | 913848_._7_._peg_._2194 | -
S-Alkyl-L-cysteine S-oxide alkyl-sulfenate-lyase | S-Alkyl-L-cysteine S-oxide <=> Dehydroalanine + Alkyl sulfenate | cytosol | 4.4.1.4 | 913848_._7_._peg_._2249 | -
fatty-acid--CoA ligase (octadecenoate) | ATP + CoA + octadecenoate => PPi + AMP + Octadecenoyl-CoA | cytosol | - | 913848_._7_._peg_._2170 | -
2-dehydropantoate formaldehyde-lyase (3-methyl-2-oxobutanoate-forming) | 2-Dehydropantoate <=> Formaldehyde + 3-Methyl-2-oxobutanoate | cytosol | 2.1.2.11, 4.1.2.12 | 913848_._7_._peg_._1352 | -
formaldehyde:NAD+ oxidoreductase (mycothiol-formylating) | NAD + Formaldehyde + Mycothiol <=> NADH + H+ + S-Formylmycothiol | cytosol | 1.2.1.-, 1.2.1.66 | 913848_._7_._peg_._1820 | -
10-methyl-undecanoyl-ACP:malonyl-[acyl-carrier-protein] C-acyltransferase (decarboxylating) | Malonyl-acyl-carrierprotein- + 10-methyl-undecanoyl-ACP => CO2 + ACP + 12-methyl-3-oxo-tridecanoyl-ACP | cytosol | 2.3.1.0 | (913848_._7_._peg_._1068 or 913848_._7_._peg_._325) and 913848_._7_._peg_._330 | -
CDP-glycerol:poly(glycerophosphate) glycerophosphotransferase | 45 CDPglycerol + N-Acetyl-beta-D-mannosaminyl-1,4-N-acetyl-D- glucosaminyldiphosphoundecaprenol => 45 CMP + 45 H+ + Prenol-45n teichoic acid | cytosol | 2.7.8.12 | - | -
D-alanine-poly(phosphoribitol) ligase | 45 ATP + 45 D-Alanine + Prenol-45n teichoic acid => 45 PPi + 45 AMP + 90 H+ + Prenol-45n teichoic acid-alanine substituted | cytosol | 6.1.1.13 | 913848_._7_._peg_._150 and 913848_._7_._peg_._151 and 913848_._7_._peg_._153 | -
Poly(glycerol-phosphate) alpha-glucosyltransferase | 45 UDP-glucose + Prenol-45n teichoic acid => 45 UDP + Prenol-45n teichoic acid-glucose substituted | cytosol | 2.4.1.52 | - | -
TECA4S | H2O + 30 UDP-glucose + 30 UDP-N-acetyl-D-galactosamine => 30 UDP + 30 H+ + 30 UMP + tcam | cytosol | - | - | -
Lysophospholipase L2 (2-acylglycerophosphotidate, n-C18:0) | 2 H+ + Glycerol-3-phosphate + ocdca => H2O + 2-octadecanoyl-sn-glycerol 3-phosphate | cytosol | 3.1.1.5 | - | -
Phospholipase A1 (phosphatidate, n-C18:0) (periplasm) | H+ + ocdca + 2-octadecanoyl-sn-glycerol 3-phosphate => H2O + 1,2-dioctadecanoyl-sn-glycerol 3-phosphate | cytosol | 3.1.1.32 | - | -
CDP-diacylglycerol synthetase (n-C18:0) | CTP + 1,2-dioctadecanoyl-sn-glycerol 3-phosphate <=> PPi + H+ + CDP-1,2-dioctadecanoylglycerol | cytosol | 2.7.7.41 | 913848_._7_._peg_._1419 | -
Phosphatidylglycerol synthase (n-C18:0) | Glycerol-3-phosphate + CDP-1,2-dioctadecanoylglycerol <=> CMP + Phosphatidylglycerophosphate dioctadecanoyl | cytosol | 2.7.8.5 | 913848_._7_._peg_._2194 | -
phosphatidylglycerol phosphate phosphatase (n-C18:0) | H2O + Phosphatidylglycerophosphate dioctadecanoyl => Phosphate + H+ + Phosphatidylglycerol dioctadecanoyl | cytosol | 3.1.3.27 | - | -
stearoyl-cardiolipin synthase | 2 Phosphatidylglycerol dioctadecanoyl => Glycerol + Stearoylcardiolipin (B. subtilis) | cytosol | - | - | -
Phosphatidylserine syntase (n-C18:0) | L-Serine + CDP-1,2-dioctadecanoylglycerol => CMP + 2 H+ + phosphatidylserine dioctadecanoyl | cytosol | 2.7.8.8 | - | -
Phosphatidylserine decarboxylase (n-C18:0) | 2 H+ + phosphatidylserine dioctadecanoyl => CO2 + phosphatidylethanolamine dioctadecanoyl | cytosol | 4.1.1.65 | - | -
Phosphatidate phosphatase (n-C18:0) | H2O + 1,2-dioctadecanoyl-sn-glycerol 3-phosphate => Phosphate + H+ + 1,2-Diacyl-sn-glycerol dioctadecanoyl | cytosol | 3.1.3.4 | - | -
stearoyl-UDP-glucosyltransferase (monoglucosyl) | UDP-glucose + 1,2-Diacyl-sn-glycerol dioctadecanoyl => UDP + Monoglucosyl-1,2 distearoylglycerol | cytosol | - | - | -
stearoyl-UDP-glucosyltransferase (diglucosyl) | UDP-glucose + Monoglucosyl-1,2 distearoylglycerol => UDP + Diglucosyl-1,2 distearoylglycerol | cytosol | - | - | -
stearoyl-lipoteichoic acid synthesis (n=24), linked, unsubstituted | 24 CDPglycerol + Diglucosyl-1,2 distearoylglycerol => 24 CMP + 24 H+ + Stearoyllipoteichoic acid (n=24), linked, unsubstituted | cytosol | 2.7.8.12 | - | -
stearoyl-lipoteichoic acid synthesis (n=24), unlinked, D-alanine substituted | 24 ATP + 24 D-Alanine + Stearoyllipoteichoic acid (n=24), linked, unsubstituted => 24 PPi + 24 AMP + 48 H+ + Stearoyllipoteichoic acid (n=24), linked, D-alanine substituted | cytosol | - | 913848_._7_._peg_._153 | -
stearoyl-lipoteichoic acid synthesis (n=24), linked, glucose substituted | 24 UDP-glucose + Stearoyllipoteichoic acid (n=24), linked, unsubstituted => 24 UDP + Stearoyllipoteichoic acid (n=24), linked, glucose substituted | cytosol | 2.4.1.52 | - | -
stearoyl-lipoteichoic acid synthesis (n=24), linked, N-acetylglucosamine substituted | 24 UDP-N-acetylglucosamine + Stearoyllipoteichoic acid (n=24), linked, unsubstituted => 24 UDP + Stearoyllipoteichoic acid (n=24), linked, N-acetyl-D-glucosamine | cytosol | 2.7.8.- | - | -
2-octaprenyl-6-methoxyphenol hydroxylase | O2 + 2-Octaprenyl-6-methoxyphenol => H2O + 2-Octaprenyl-6-methoxy-1,4-benzoquinone | cytosol | - | - | -
2-octaprenylphenol hydroxylase | O2 + 2 2-Octaprenylphenol => 2 2-Octaprenyl-6-hydroxyphenol | cytosol | - | - | -
Adenosine 3',5'-bisphosphate 3'-phosphohydrolase | H2O + Adenosine 3-5-bisphosphate => Phosphate + AMP | cytosol | 3.1.3.7 | - | -
L-Serine hydro-lyase (adding homocysteine) | L-Serine + Homocysteine <=> H2O + Cystathionine | cytosol | 4.2.1.22 | 913848_._7_._peg_._812 or 913848_._7_._peg_._812 | -
Cystathionine L-homocysteine-lyase (deaminating) | H2O + Cystathionine => NH3 + Pyruvate + Homocysteine | cytosol | 4.4.1.8 | 913848_._7_._peg_._2249 | -
Methyltransferase | S-Adenosyl-L-methionine + Tetrahydropteroyltri-L-glutamate => S-Adenosyl-homocysteine + H+ + 5-Methyltetrahydropteroyltri-L-glutamate | cytosol | 2.1.1.- | 913848_._7_._peg_._1544 or 913848_._7_._peg_._356 | -
S-adenosylmethione:2-demthylmenaquinone methyltransferase (menaquinone 7) | S-Adenosyl-homocysteine + H+ + Menaquinone 7 => S-Adenosyl-L-methionine + 2dmmq7 | cytosol | - | - | -
1,4-dihydroxy-2-naphthoate octaprenyltransferase | NADH + CO2 + PPi + H+ + 2dmmq7 => NAD + 1-4-Dihydroxy-2-naphthoate + all-trans-Heptaprenyl diphosphate | cytosol | - | - | -
biotin-carboxyl-carrier-protein:carbon-dioxide ligase (ADP-forming) | ATP + H2CO3 + Holo-[carboxylase] <=> ADP + Phosphate + H+ + Carboxybiotin-carboxyl-carrier protein | cytosol | 6.3.4.14 | (913848_._7_._peg_._1069 or 913848_._7_._peg_._331) and (913848_._7_._peg_._1070 or 913848_._7_._peg_._333 or 913848_._7_._peg_._445) and 913848_._7_._peg_._1915 | -
Acetyl-CoA:carbon-dioxide ligase (ADP-forming) | Acetyl-CoA + Carboxybiotin-carboxyl-carrier protein => Malonyl-CoA + Holo-[carboxylase] | cytosol | 6.4.1.2 | (913848_._7_._peg_._1071 or 913848_._7_._peg_._334) and 913848_._7_._peg_._335 | -